Path2Models BMID000000142709: Novobiocin biosynthesis
Organism: Methylophaga sp. (strain JAM7)
2 reactions and 4 genes.
The model assigns no subsystems; reactions are grouped by the KEGG pathway of their KEGG reaction, so a group may be only a fragment of its pathway. Arrows are two-way because the pipeline did not curate directions.

- 2-oxoglutarate + L-tyrosine zwitterion <=> 3-(4-hydroxyphenyl)pyruvate + L-glutamate in the intracellular. L-tyrosine:2-oxoglutarate aminotransferase (EC 2.6.1.1, 2.6.1.5, 2.6.1.57, 2.6.1.9), encoded by Q7C_362 or Q7C_1637 or Q7C_466.
- prephenate + NAD(+) <=> NADH(2-) + CO(2) + 3-(4-hydroxyphenyl)pyruvate in the intracellular. Prephenate:NAD+ oxidoreductase(decarboxylating) (EC 1.3.1.12, 1.3.1.43, 1.3.1.52), encoded by Q7C_465.

Genes: Q7C_362, Q7C_1637, Q7C_466, Q7C_465